P3_A10 (Mvgnu/glyclact): Aromatic Compounds Degradation, B Ketoadipate pathway
Organism: an organism or community that the file does not name
9 reactions and 3 genes.
The model file names no subsystems; reactions are grouped by the subsystem or pathway that their identifiers have in BiGG, VMH, KEGG or MetaCyc, so a group may be only a fragment of its pathway.

reaction | equation | compartment | EC | gene rule | PMID
Benzoate 1,2-dioxygenase | Benzoate + H+ + NADH + O2 → Cis-1,2-Dihydroxycyclohexa-3,5-diene-1-carboxylate + NAD+ | cytosol | 1.14.12.10 | - | -
1,2-dihydrodihydroxybenzoate dehydrogenase | Cis-1,2-Dihydroxycyclohexa-3,5-diene-1-carboxylate + NAD+ → Catechol + CO2 + NADH | cytosol | 1.3.1.25 | - | -
Dehydroshikimate dehydratase | 3-Dehydroshikimate → 3,4-Dihydroxybenzoate + H2O | cytosol | 4.2.1.118 | HBJIPAMK_02872 | -
Protocatechuate 3 4 dioxygenase | 3,4-Dihydroxybenzoate + O2 → Cis,cis-Butadiene-1,2,4-tricarboxylate + 2 H+ | cytosol | 1.13.11.3 | - | -
3 carboxy cis cis muconate cycloisomerase | Cis,cis-Butadiene-1,2,4-tricarboxylate + H+ → 4-Carboxymuconolactone | cytosol | 5.5.1.2 | - | -
3-oxoadipate enol-lactone hydrolase | 5-Oxo-4,5-dihydrofuran-2-acetate + H2O → 3-Oxoadipate + H+ | cytosol | 3.1.1.24 | HBJIPAMK_03186 | -
3-oxoadipate CoA-transferase | 3-Oxoadipate + Succinyl-CoA → 3-Oxoadipyl-CoA + Succinate | cytosol | 2.8.3.6 | - | -
VanillinNAD oxidoreductase | H2O + NAD+ + Vanillin → 2 H+ + NADH + Vanillate | cytosol | 1.2.1.67 | - | -
Vanillateoxygen oxidoreductase  demethylating | H+ + NADH + O2 + Vanillate → 3,4-Dihydroxybenzoate + Formaldehyde + H2O + NAD+ | cytosol | 1.14.13.82 | HBJIPAMK_02913 | -